One subsystem of Rhodosporidium toruloides-GEM_v1.3.0 (ranaabarghout/kinGEMs), a genome-scale metabolic model of Rhodotorula toruloides NP11: 79 reactions and 35 genes.
The model file names no subsystems; reactions are grouped by the subsystem or pathway that their identifiers have in BiGG, VMH, KEGG or MetaCyc, so a group may be only a fragment of its pathway.

1. ATPase, cytosolic, EC 3.6.1.5, 3.6.3.6
   ATP [cytoplasm] + H2O [cytoplasm] => ADP [cytoplasm] + H+ [extracellular] + phosphate [cytoplasm]
   Genes: RHTO_00390
   Note: Included by getModelFromHomology

2. carbamoyl-phosphate synthase (glutamine-hydrolysing), EC 2.1.3.2, 6.3.5.5
   2 ATP + bicarbonate + H2O + L-glutamine => 2 ADP + carbamoyl phosphate + 2 H+ + L-glutamate + phosphate  (cytoplasm)
   Genes: RHTO_04703 or RHTO_05549 or RHTO_06321
   Note: Included by getModelFromHomology

3. aspartate carbamoyltransferase, EC 2.1.3.2, 6.3.5.5
   carbamoyl phosphate + L-aspartate => H+ + N-carbamoyl-L-aspartate + phosphate  (cytoplasm)
   Genes: RHTO_04703 or RHTO_05549
   Note: Included by getModelFromHomology

4. cytidine kinase (GTP), EC 2.7.1.48
   cytidine + GTP => CMP + GDP + H+  (cytoplasm)
   Genes: RHTO_01996
   Note: Included by getModelFromHomology

5. cytosine deaminase, EC 3.5.4.1
   cytosine + H+ + H2O => ammonium + uracil  (cytoplasm)
   Genes: RHTO_07998
   Note: Included by getModelFromHomology

6. uracil phosphoribosyltransferase, EC 2.4.2.9
   PRPP + uracil => diphosphate + UMP  (cytoplasm)
   Genes: RHTO_01067
   Note: Included by getModelFromHomology

7. UMP kinase, EC 2.7.4.14
   ATP + UMP => ADP + UDP  (cytoplasm)
   Genes: RHTO_06216
   Note: Included by getModelFromHomology

8. yUMP synthetase, EC 5.4.99.-, 5.4.99.25, 5.4.99.44, 5.4.99.45
   ribose-5-phosphate + uracil => H2O + pseudouridine 5'-phosphate  (cytoplasm)
   Genes: RHTO_00892 or RHTO_01163 or RHTO_02180
   Note: Included by getModelFromHomology

9. dCMP deaminase, EC 3.5.4.12
   dCMP + H+ + H2O => ammonium + dUMP  (cytoplasm)
   Genes: RHTO_00239
   Note: Included by getModelFromHomology

10. thymidylate synthase, EC 2.1.1.45
   5,10-methylenetetrahydrofolate + dUMP => dihydrofolic acid + dTMP  (cytoplasm)
   Genes: RHTO_07482 or RHTO_07483
   Note: Included by getModelFromHomology

11. dTMP kinase, EC 2.7.4.9
   ATP + dTMP => ADP + dTDP  (cytoplasm)
   Genes: RHTO_02875
   Note: Included by getModelFromHomology

12. nucleoside diphosphate kinase, EC 2.7.4.6
   ATP + dTDP => ADP + dTTP  (cytoplasm)
   Genes: RHTO_03292
   Note: Included by getModelFromHomology

13. dTTP:cytidine 5'-phosphotransferase, EC 2.7.1.48
   cytidine + dTTP => CMP + dTDP + H+  (cytoplasm)
   Genes: RHTO_01067 or RHTO_01996
   Note: Included by getModelFromHomology

14. dTDP phosphohydrolase, EC 3.6.1.5
   dTDP + H2O => dTMP + H+ + phosphate  (cytoplasm)
   Genes: RHTO_00390
   Note: Included by getModelFromHomology

15. dTTP:uridine 5'-phosphotransferase, EC 2.7.1.48
   dTTP + uridine => dTDP + H+ + UMP  (cytoplasm)
   Genes: RHTO_01067 or RHTO_01996
   Note: Included by getModelFromHomology

16. dTTP nucleotidohydrolase, EC 3.6.1.5
   dTTP + H2O => dTDP + H+ + phosphate  (cytoplasm)
   Genes: RHTO_00390
   Note: Included by getModelFromHomology

17. uridylate kinase (dUMP), EC 2.7.4.14
   ATP + dUMP => ADP + dUDP  (cytoplasm)
   Genes: RHTO_06216
   Note: Included by getModelFromHomology

18. nucleoside diphosphate kinase, EC 2.7.4.6
   ATP + dUDP => ADP + dUTP  (cytoplasm)
   Genes: RHTO_03292
   Note: Included by getModelFromHomology

19. dUTP diphosphatase, EC 3.6.1.23
   dUTP + H2O => diphosphate + dUMP + H+  (cytoplasm)
   Genes: RHTO_05908 or RHTO_07202
   Note: Included by getModelFromHomology

20. dUTP:uridine 5'-phosphotransferase, EC 2.7.1.48
   dUTP + uridine => dUDP + H+ + UMP  (cytoplasm)
   Genes: RHTO_01067 or RHTO_01996
   Note: Included by getModelFromHomology

21. dUTP:cytidine 5'-phosphotransferase, EC 2.7.1.48
   cytidine + dUTP => CMP + dUDP + H+  (cytoplasm)
   Genes: RHTO_01067 or RHTO_01996
   Note: Included by getModelFromHomology

22. dihydroorotase, EC 3.5.2.3
   (S)-dihydroorotate + H2O => H+ + N-carbamoyl-L-aspartate  (cytoplasm)
   Genes: RHTO_04690
   Note: Included by getModelFromHomology

23. dihydoorotic acid dehydrogenase, EC 1.3.98.1
   (S)-dihydroorotate + fumarate => orotate + succinate  (cytoplasm)
   Genes: RHTO_05197
   Note: Identified from homology to Yarrowia lipolytica

24. L-allo-threonine dehydrogenase, EC 1.1.1.381
   L-allothreonine + NADP(+) => H+ + L-2-amino-3-oxobutanoate + NADPH  (cytoplasm)
   Genes: RHTO_06919
   Note: Included by getModelFromHomology

25. L-serine dehydrogenase, EC 1.1.1.381
   L-serine + NADP(+) => H+ + L-alpha-formylglycine + NADPH  (cytoplasm)
   Genes: RHTO_06919
   Note: Included by getModelFromHomology

26. nucleoside diphosphatase, EC 3.6.1.5
   ADP + H2O => AMP + H+ + phosphate  (cytoplasm)
   Genes: RHTO_00390
   Note: Included by getModelFromHomology

27. nucleoside diphosphatase, EC 3.6.1.5
   GDP + H2O => GMP + H+ + phosphate  (cytoplasm)
   Genes: RHTO_00390
   Note: Included by getModelFromHomology

28. nucleoside diphosphatase, EC 3.6.1.5
   H2O + UDP => H+ + phosphate + UMP  (cytoplasm)
   Genes: RHTO_00390
   Note: Included by getModelFromHomology

29. nucleoside diphosphatase, EC 3.6.1.42
   H2O + UDP => H+ + phosphate + UMP  (Golgi)
   Genes: RHTO_03994
   Note: Included by getModelFromHomology

30. nucleoside diphosphate kinase, EC 2.7.4.6
   ATP + GDP => ADP + GTP  (cytoplasm)
   Genes: RHTO_03292
   Note: Included by getModelFromHomology

31. nucleoside diphosphate kinase, EC 2.7.4.6
   ATP + dIDP => ADP + dITP  (cytoplasm)
   Genes: RHTO_03292
   Note: Included by getModelFromHomology

32. nucleoside triphosphatase, EC 3.6.1.5
   GTP + H2O => GDP + H+ + phosphate  (cytoplasm)
   Genes: RHTO_00390 or RHTO_00975 or RHTO_01584 or RHTO_02880 or RHTO_05705
   Note: Included by getModelFromHomology

33. nucleoside-diphosphate kinase (ATP:UDP), EC 2.7.4.6
   ATP + UDP => ADP + UTP  (cytoplasm)
   Genes: RHTO_03292
   Note: Included by getModelFromHomology

34. CTP synthase (glutamine), EC 6.3.4.2
   ATP + H2O + L-glutamine + UTP => ADP + CTP + 2 H+ + L-glutamate + phosphate  (cytoplasm)
   Genes: RHTO_01947
   Note: Included by getModelFromHomology

35. nucleoside triphosphatase, EC 3.6.1.5
   CTP + H2O => CDP + H+ + phosphate  (cytoplasm)
   Genes: RHTO_00390
   Note: Included by getModelFromHomology

36. nucleoside diphosphatase, EC 3.6.1.5
   CDP + H2O => CMP + H+ + phosphate  (cytoplasm)
   Genes: RHTO_00390
   Note: Included by getModelFromHomology

37. nucleoside diphosphate kinase, EC 2.7.4.6
   ATP + CDP => ADP + CTP  (cytoplasm)
   Genes: RHTO_03292
   Note: Included by getModelFromHomology

38. ribonucleotide reductase, EC 1.17.4.1
   CDP + TRX1 => dCDP + H2O + TRX1 disulphide  (cytoplasm)
   Genes: RHTO_01070 or RHTO_04356 or RHTO_06445
   Note: Included by getModelFromHomology

39. nucleoside diphosphate kinase, EC 2.7.4.6
   ATP + dCDP => ADP + dCTP  (cytoplasm)
   Genes: RHTO_03292
   Note: Included by getModelFromHomology

40. dCTP deaminase, EC 3.5.4.12
   dCTP + H+ + H2O => ammonium + dUTP  (cytoplasm)
   Genes: RHTO_00239
   Note: Included by getModelFromHomology

41. dCTP:uridine 5'-phosphotransferase, EC 2.7.1.48
   dCTP + uridine => dCDP + H+ + UMP  (cytoplasm)
   Genes: RHTO_01067 or RHTO_01996
   Note: Included by getModelFromHomology

42. dCTP:cytidine 5'-phosphotransferase, EC 2.7.1.48
   cytidine + dCTP => CMP + dCDP + H+  (cytoplasm)
   Genes: RHTO_01067 or RHTO_01996
   Note: Included by getModelFromHomology

43. CTP synthase (NH3), EC 6.3.4.2
   ammonium + ATP + UTP => ADP + CTP + 2 H+ + phosphate  (cytoplasm)
   Genes: RHTO_01947
   Note: Included by getModelFromHomology

44. nucleoside triphosphatase, EC 3.6.1.5
   H2O + UTP => H+ + phosphate + UDP  (cytoplasm)
   Genes: RHTO_00390
   Note: Included by getModelFromHomology

45. UTP:cytidine 5'-phosphotransferase, EC 2.7.1.48
   cytidine + UTP => CMP + H+ + UDP  (cytoplasm)
   Genes: RHTO_01067 or RHTO_01996
   Note: Included by getModelFromHomology

46. UTP:uridine 5'-phosphotransferase, EC 2.7.1.48
   uridine + UTP => H+ + UDP + UMP  (cytoplasm)
   Genes: RHTO_01067 or RHTO_01996
   Note: Included by getModelFromHomology

47. Uridine triphosphate pyrophosphohydrolase, EC 3.6.1.19
   H2O + UTP => diphosphate + H+ + UMP  (cytoplasm)
   Genes: RHTO_07202
   Note: Included by getModelFromHomology

48. orotate phosphoribosyltransferase, EC 2.4.2.10
   diphosphate + orotidine 5'-(dihydrogen phosphate) => orotate + PRPP  (cytoplasm)
   Genes: RHTO_03695
   Note: Included by getModelFromHomology

49. orotidine-5'-phosphate decarboxylase, EC 4.1.1.23
   H+ + orotidine 5'-(dihydrogen phosphate) => CO2 + UMP  (cytoplasm)
   Genes: RHTO_02309
   Note: Included by getModelFromHomology

50. purine-nucleoside phosphorylase, EC 2.4.2.1, 2.4.2.28, 3.2.2.3
   nicotinamide ribose + phosphate => alpha-D-ribose 1-phosphate(2-) + H+ + nicotinamide  (cytoplasm)
   Genes: RHTO_04784 and RHTO_05934 and RHTO_05997
   Note: Identified from homology to Yarrowia lipolytica

51. guanosine phosphorylase, EC 2.4.2.1
   guanosine + phosphate => alpha-D-ribose 1-phosphate(2-) + guanine  (cytoplasm)
   Genes: RHTO_05997
   Note: Included by getModelFromHomology

52. guanosine phosphorylase, EC 2.4.2.1
   guanosine + phosphate => alpha-D-ribose 1-phosphate(2-) + guanine  (mitochondrion)
   Genes: RHTO_05997
   Note: Included by getModelFromHomology

53. inosine phosphorylase, EC 2.4.2.1
   inosine + phosphate => alpha-D-ribose 1-phosphate(2-) + hypoxanthine  (cytoplasm)
   Genes: RHTO_05997
   Note: Included by getModelFromHomology

54. ribonucleotide reductase, EC 1.17.4.1
   ADP + TRX1 => dADP + H2O + TRX1 disulphide  (cytoplasm)
   Genes: RHTO_01070 or RHTO_04356 or RHTO_06445
   Note: Included by getModelFromHomology

55. nucleoside diphosphate kinase, EC 2.7.4.6
   ATP + dADP => ADP + dATP  (cytoplasm)
   Genes: RHTO_03292
   Note: Included by getModelFromHomology

56. dATP:cytidine 5'-phosphotransferase, EC 2.7.1.48
   cytidine + dATP => CMP + dADP + H+  (cytoplasm)
   Genes: RHTO_01067 or RHTO_01996
   Note: Included by getModelFromHomology

57. dATP:uridine 5'-phosphotransferase, EC 2.7.1.48
   dATP + uridine => dADP + H+ + UMP  (cytoplasm)
   Genes: RHTO_01067 or RHTO_01996
   Note: Included by getModelFromHomology

58. ribonucleotide reductase, EC 1.17.4.1
   ADP + TRX1 => dADP + H2O + TRX1 disulphide  (nucleus)
   Genes: RHTO_01070 or RHTO_04356 or RHTO_06445
   Note: Included by getModelFromHomology

59. ribonucleotide reductase, EC 1.17.4.1
   CDP + TRX1 => dCDP + H2O + TRX1 disulphide  (nucleus)
   Genes: RHTO_01070 or RHTO_04356 or RHTO_06445
   Note: Included by getModelFromHomology

60. ribonucleotide reductase, EC 1.17.4.1
   GDP + TRX1 => dGDP + H2O + TRX1 disulphide  (cytoplasm)
   Genes: RHTO_01070 or RHTO_04356 or RHTO_06445
   Note: Included by getModelFromHomology

61. nucleoside diphosphate kinase, EC 2.7.4.6
   ATP + dGDP => ADP + dGTP  (cytoplasm)
   Genes: RHTO_03292
   Note: Included by getModelFromHomology

62. dGTP:uridine 5'-phosphotransferase, EC 2.7.1.48
   dGTP + uridine => dGDP + H+ + UMP  (cytoplasm)
   Genes: RHTO_01067 or RHTO_01996
   Note: Included by getModelFromHomology

63. dGTP:cytidine 5'-phosphotransferase, EC 2.7.1.48
   cytidine + dGTP => CMP + dGDP + H+  (cytoplasm)
   Genes: RHTO_01067 or RHTO_01996
   Note: Included by getModelFromHomology

64. ribonucleotide reductase, EC 1.17.4.1
   GDP + TRX1 => dGDP + H2O + TRX1 disulphide  (nucleus)
   Genes: RHTO_01070 or RHTO_04356 or RHTO_06445
   Note: Included by getModelFromHomology

65. UMP kinase, EC 2.7.4.14
   ATP + UMP => ADP + UDP  (nucleus)
   Genes: RHTO_06216
   Note: Included by getModelFromHomology

66. uridine kinase (ATP:uridine), EC 2.7.1.48
   ATP + uridine => ADP + H+ + UMP  (cytoplasm)
   Genes: RHTO_01996
   Note: Included by getModelFromHomology

67. uridine kinase (GTP:uridine), EC 2.7.1.48
   GTP + uridine => GDP + H+ + UMP  (cytoplasm)
   Genes: RHTO_01996
   Note: Included by getModelFromHomology

68. uridylate kinase (dUMP), EC 2.7.4.14
   ATP + dUMP => ADP + dUDP  (nucleus)
   Genes: RHTO_06216
   Note: Included by getModelFromHomology

69. cytidylate kinase (CMP)
   ATP + CMP => ADP + CDP  (cytoplasm)
   Genes: RHTO_06216
   Note: Identified from homology to Yarrowia lipolytica

70. cytidylate kinase (dCMP)
   ATP + dCMP => ADP + dCDP  (cytoplasm)
   Genes: RHTO_06216
   Note: Identified from homology to Yarrowia lipolytica

71. uridine hydrolase, EC 3.2.2.3
   H2O + uridine => D-ribose + uracil  (cytoplasm)
   Genes: RHTO_04784
   Note: Identified from homology to Yarrowia lipolytica

72. ribonucleotide reductase, EC 1.17.4.1
   UDP + TRX1 => TRX1-disulphide + dUDP + H2O  (cytoplasm)
   Genes: RHTO_06445
   Note: Included by getModelFromHomology

73. ribonucleotide reductase, EC 1.17.4.1
   UDP [nucleus] + TRX1 [nucleus] => TRX1-disulphide [nucleus] + dUDP [nucleus] + H2O [cytoplasm]
   Genes: RHTO_06445
   Note: Included by getModelFromHomology

74. ATP:cytidine 5'-phosphotransferase, EC 2.7.1.48
   ATP + cytidine => ADP + CMP + H+  (cytoplasm)
   Genes: RHTO_01067 or RHTO_01996
   Note: Included by getModelFromHomology

75. nucleoside diphosphatase, EC 3.6.1.5
   H2O + IDP => H+ + IMP + phosphate  (cytoplasm)
   Genes: RHTO_00390
   Note: Included by getModelFromHomology

76. nucleoside diphosphate kinase, EC 2.7.4.6
   ATP + IDP => ADP + ITP  (cytoplasm)
   Genes: RHTO_03292
   Note: Included by getModelFromHomology

77. nucleoside triphosphatase, EC 3.6.1.5
   H2O + ITP => H+ + IDP + phosphate  (cytoplasm)
   Genes: RHTO_00390
   Note: Included by getModelFromHomology

78. ITP:cytidine 5'-phosphotransferase, EC 2.7.1.48
   cytidine + ITP => CMP + H+ + IDP  (cytoplasm)
   Genes: RHTO_01067 or RHTO_01996
   Note: Included by getModelFromHomology

79. ITP:uridine 5'-phosphotransferase, EC 2.7.1.48
   ITP + uridine => H+ + IDP + UMP  (cytoplasm)
   Genes: RHTO_01067 or RHTO_01996
   Note: Included by getModelFromHomology

Subsystem: Pyrimidine metabolism